Reactions with no subsystem in Mycobacterium bovis (strain BCG / Pasteur 1173P2) (part 2 of 8)
Subsystem of Path2Models BMID000000140720, a genome-scale metabolic model of Mycobacterium bovis (strain BCG / Pasteur 1173P2). It holds 922 reactions and 667 genes.

- H(+) + NADH(2-) + 2-methylacetoacetyl-CoA(4-) ⇌ 2-methyl-3-hydroxybutyryl-CoA + NAD(+) in the intracellular. MNXR61443_i (EC 1.1.1.178), encoded by MetaCyc_GJW7_1226_MONOMER.
- phytenal: C20H38O + NAD(+) + H2O ⇌ phytenate: C20H37O2 + NADH(2-) + 2 H(+) in the intracellular. RXN66-479, encoded by MetaCyc_GJW7_504_MONOMER or MetaCyc_GJW7_2920_MONOMER.
- 2 H(+) + NADH(2-) + (2-trans-6-trans)-farnesoate ⇌ (2E,6E)-farnesal + H2O + NAD(+) in the intracellular. MNXR62414_i (EC 1.2.1.3), no gene assigned.
- H2O + fatty aldehyde + NAD(+) ⇌ 2 H(+) + NADH(2-) + a 2,3,4-saturated fatty acid in the intracellular. MNXR64144_i (EC 1.2.1.-), no gene assigned.
- H2O + a 2,3,4-saturated fatty acyl CoA ⇌ H(+) + CoA + a 2,3,4-saturated fatty acid in the intracellular. MNXR64197_i (EC 3.1.2.2), no gene assigned.
- diphosphate(3-) + AMP + a 2,3,4-saturated fatty acyl CoA ⇌ CoA + ATP + a 2,3,4-saturated fatty acid in the intracellular. MNXR61858_i (EC 6.2.1.3), encoded by MetaCyc_GJW7_71_MONOMER or MetaCyc_GJW7_919_MONOMER or MetaCyc_GJW7_1627_MONOMER or MetaCyc_GJW7_2649_MONOMER or MetaCyc_GJW7_3156_MONOMER or MetaCyc_GJW7_3619_MONOMER or MetaCyc_GJW7_2230_MONOMER.
- H2O + NAD(+) + a primary alcohol ⇌ H(+) + NADH(2-) + alkyl hydroperoxide in the intracellular. MNXR62107_i (EC 1.8.1.-), encoded by MetaCyc_GJW7_2478_MONOMER or MetaCyc_GJW7_2479_MONOMER.
- A + alkyl hydroperoxide ⇌ 2 a primary alcohol in the intracellular. MNXR57437_i (EC 1.11.2.3), encoded by MetaCyc_GJW7_605_MONOMER or MetaCyc_GJW7_1204_MONOMER or MetaCyc_GJW7_3245_MONOMER or MetaCyc_GJW7_3581_MONOMER.
- halide + a primary alcohol ⇌ 1-haloalkanes + H2O in the intracellular. MNXR37148_i (EC 3.8.1.5), encoded by MetaCyc_GJW7_1894_MONOMER or MetaCyc_GJW7_2341_MONOMER or MetaCyc_GJW7_2638_MONOMER.
- H2O + glycerol 1-phosphodiester ⇌ H(+) + sn-glycerol 3-phosphate(2-) + a primary alcohol in the intracellular. Glycerophosphodiester glycerophosphohydrolase (EC 3.1.4.46), encoded by MetaCyc_GJW7_362_MONOMER or MetaCyc_GJW7_3956_MONOMER.
- a primary alcohol + phosphate ⇌ phosphate monoester (0) + H2O in the intracellular. phosphate-monoester phosphohydrolase (EC 3.1.3.1, 3.1.3.2), encoded by MetaCyc_GJW7_2274_MONOMER or MetaCyc_GJW7_3418_MONOMER.
- H(+) + aldehyde + NADPH ⇌ NADP(+) + a primary alcohol in the intracellular. primary_alcohol:NADP+ oxidoreductase (EC 1.1.1.2, 1.1.1.71), encoded by MetaCyc_GJW7_3110_MONOMER.
- thioredoxin + alkyl hydroperoxide ⇌ thioredoxin disulfide + H2O + a primary alcohol in the intracellular. MNXR63926_i (EC 1.11.1.15), encoded by MetaCyc_GJW7_1997_MONOMER or MetaCyc_GJW7_2284_MONOMER.
- [protein]-disulfide + H2O + a primary alcohol ⇌ alkyl hydroperoxide + 2 peptidyl-cysteine in the intracellular. MNXR61450_i (EC 1.11.1.15), encoded by MetaCyc_GJW7_2284_MONOMER.
- a DNA containing 6-O-methylguanine + peptidyl-cysteine ⇌ DNA (without 6-O-methylguanine) + a protein-S-methyl-L-cysteine in the intracellular. MNXR61487_i (EC 2.1.1.63), encoded by MetaCyc_GJW7_1401_MONOMER or MetaCyc_GJW7_1402_MONOMER.
- H(+) + thioredoxin + trioxidosulfanidosulfate(1-) + O-acetyl-L-serine zwitterion ⇌ thioredoxin disulfide + acetate + L-cysteine zwitterion + HSO(3)(-) in the intracellular. O3-acetyl-L-serine:thiosulfate 2-amino-2-carboxyethyltransferase (reducing, L-cysteine-forming) (EC 2.5.1.47, 2.5.1.49, 4.2.99.8), encoded by BCG_0900 or BCG_1398 or BCG_2356 or BCG_3743 or BCG_3410.
- citrate ⇌ acetate + oxaloacetate in the intracellular. citrate oxaloacetate-lyase (forming acetate from the pro-S carboxymethyl group of citrate) (EC 4.1.3.6), encoded by BCG_2518c or BCG_3100c or BCG_0941c or BCG_0948 or BCG_1192 or MetaCyc_GJW7_2552_MONOMER.
- 2 H(+) + acetate + L-selenocysteine zwitterion ⇌ H(+) + O-acetyl-L-serine zwitterion + hydrogen selenide in the intracellular. O3-Acetyl-L-serine acetate-lyase (adding hydrogen sulfide) (EC 2.5.1.47), encoded by MetaCyc_GJW7_915_MONOMER or MetaCyc_GJW7_1422_MONOMER or MetaCyc_GJW7_2386_MONOMER.
- H(+) + NADPH + glutathioselenol(1-) ⇌ NADP(+) + glutathione + hydrogen selenide in the intracellular. MNXR62703_i, no gene assigned.
- H2O + S-(2-hydroxyacyl)glutathione ⇌ glutathione + 2-hydroxy carboxylate in the intracellular. S-(2-Hydroxyacyl)glutathione hydrolase (EC 3.1.2.6), encoded by MetaCyc_GJW7_688_MONOMER or MetaCyc_GJW7_2640_MONOMER.
- 2 glutathione + an oxidized glutaredoxin ⇌ glutathione disulfide(2-) + a reduced glutaredoxin in the intracellular. MNXR20655_i (EC 1.8.4.-), no gene assigned.
- 3 H(+) + selenous acid + AMP + glutathione disulfide(2-) ⇌ 2 H(+) + adenosine 5'-phosphoselenate + 2 glutathione in the intracellular. MNXR62674_i (EC 1.8.4.9), no gene assigned.
- hypoglycin A + glutathione ⇌ hypoglycin B + L-cysteinylglycine in the intracellular. MNXR23659_i (EC 2.3.2.2), encoded by MetaCyc_GJW7_836_MONOMER or MetaCyc_GJW7_2439_MONOMER.
- H(+) + NADPH + selenodiglutathione(2-) ⇌ H(+) + NADP(+) + glutathione + glutathioselenol(1-) in the intracellular. MNXR62701_i, no gene assigned.
- H(+) + NADPH + 3-oxo-docosapentaenoyl-CoA ⇌ NADP(+) + 3-hydroxy-docosapentaenoyl-CoA in the intracellular. MNXR62989_i (EC 1.1.1.100), encoded by MetaCyc_GJW7_284_MONOMER or MetaCyc_GJW7_1437_MONOMER or MetaCyc_GJW7_1570_MONOMER or MetaCyc_GJW7_2822_MONOMER or MetaCyc_GJW7_3609_MONOMER.
- NADPH + a trans-2,trans-4-dienoyl-CoA ⇌ NADP(+) + a trans-3-enoyl-CoA in the intracellular. MNXR22202_i (EC 1.3.1.34), encoded by MetaCyc_GJW7_1258_MONOMER.
- H(+) + NADP(+) + a trans-3-enoyl-CoA ⇌ a 2-trans-4-cis-dienoyl-CoA + NADPH in the intracellular. MNXR22954_i (EC 1.3.1.34), encoded by MetaCyc_GJW7_1258_MONOMER.
- H(+) + trans-Δ2, cis-Δ4-decadienoyl-CoA + NADPH ⇌ NADP(+) + trans-dec-2-enoyl-CoA in the intracellular. MNXR20300_i (EC 1.3.1.34), encoded by MetaCyc_GJW7_1258_MONOMER.
- H(+) + NADPH + 3-oxo-eicosatrienoyl-CoA ⇌ NADP(+) + 3-hydroxy-eicosatrienoyl-CoA in the intracellular. MNXR62733_i (EC 1.1.1.100), encoded by MetaCyc_GJW7_284_MONOMER or MetaCyc_GJW7_1437_MONOMER or MetaCyc_GJW7_1570_MONOMER or MetaCyc_GJW7_2822_MONOMER or MetaCyc_GJW7_3609_MONOMER.
- H(+) + a cis-delta17-3-oxo-C36:1-[acp] + NADPH ⇌ a cis-delta17-3-hydroxyC36:1-[acp] + NADP(+) in the intracellular. MNXR64086_i (EC 1.1.1.100), encoded by MetaCyc_GJW7_284_MONOMER or MetaCyc_GJW7_1437_MONOMER or MetaCyc_GJW7_1570_MONOMER or MetaCyc_GJW7_2822_MONOMER or MetaCyc_GJW7_3609_MONOMER.
- a cis-delta17-3-hydroxyC36:1-[acp] ⇌ a trans-delta2-cis-delta17-C36:2-[acp] + H2O in the intracellular. MNXR24591_i, no gene assigned.
- H(+) + NADH(2-) + a trans-delta2-cis-delta17-C36:2-[acp] ⇌ a cis-delta17-C36:1-[acp] + NAD(+) in the intracellular. MNXR64092_i (EC 1.3.1.-), no gene assigned.
- a cis-delta17-C36:1-[acp] + a malonyl-[acp] ⇌ a cis-delta19-3-oxo-C38:1-[acp] + CO(2) + holo-[acyl-carrier protein] in the intracellular. MNXR64009_i (EC 2.3.1.41), encoded by MetaCyc_GJW7_583_MONOMER or MetaCyc_GJW7_2291_MONOMER.
- H(+) + a cis-delta19-3-oxo-C38:1-[acp] + NADPH ⇌ a cis-delta19-3-hydroxyC38:1-[acp] + NADP(+) in the intracellular. MNXR64012_i (EC 1.1.1.100), no gene assigned.
- a cis-delta19-3-hydroxyC38:1-[acp] ⇌ a trans-delta2-cis-delta19-C38:2-[acp] + H2O in the intracellular. MNXR24417_i, no gene assigned.
- H(+) + NADH(2-) + a trans-delta2-cis-delta19-C38:2-[acp] ⇌ a cis-delta19-C38:1-[acp] + NAD(+) in the intracellular. MNXR64015_i (EC 1.3.1.-), no gene assigned.
- a cis-delta19-C38:1-[acp] + a malonyl-[acp] ⇌ a cis-delta21-3-oxo-C40:1-[acp] + CO(2) + holo-[acyl-carrier protein] in the intracellular. MNXR64018_i (EC 2.3.1.41), encoded by MetaCyc_GJW7_583_MONOMER or MetaCyc_GJW7_2291_MONOMER.
- H(+) + a cis-delta21-3-oxo-C40:1-[acp] + NADPH ⇌ a cis-delta21-3-hydroxyC40:1-[acp] + NADP(+) in the intracellular. MNXR64043_i (EC 1.1.1.100), no gene assigned.
- a cis-delta21-3-hydroxyC40:1-[acp] ⇌ a trans-delta2-cis-delta21-C40:2-[acp] + H2O in the intracellular. MNXR24502_i, no gene assigned.
- a cis,cis-delta3,21-C40:2-[acp] ⇌ a trans-delta2-cis-delta21-C40:2-[acp] in the intracellular. MNXR24546_i, no gene assigned.
- H(+) + a 3-oxo-cis-Δ9-hexadecenoyl-[acp] + NADPH ⇌ a 3R-hydroxy cis Δ9-hexadecenoyl-[acp] + NADP(+) in the intracellular. MNXR20969_i (EC 1.1.1.100), encoded by MetaCyc_GJW7_284_MONOMER or MetaCyc_GJW7_1437_MONOMER or MetaCyc_GJW7_1570_MONOMER or MetaCyc_GJW7_2822_MONOMER or MetaCyc_GJW7_3609_MONOMER.
- a 3R-hydroxy cis Δ9-hexadecenoyl-[acp] ⇌ a trans-Δ3-cis-Δ9-hexadecenoyl-[acp] + H2O in the intracellular. MNXR20970_i (EC 4.2.1.59), no gene assigned.
- H(+) + a trans-Δ3-cis-Δ9-hexadecenoyl-[acp] + NADPH ⇌ NADP(+) + a palmitoleoyl-[acp] in the intracellular. MNXR20971_i (EC 1.3.1.10), encoded by MetaCyc_GJW7_1571_MONOMER.
- a 3-oxo-cis-vaccenoyl-[acp] + CO(2) + holo-[acyl-carrier protein] ⇌ a palmitoleoyl-[acp] + a malonyl-[acp] in the intracellular. MNXR36778_i (EC 2.3.1.179), encoded by MetaCyc_GJW7_2292_MONOMER.
- H2O + a palmitoleoyl-[acp] ⇌ H(+) + holo-[acyl-carrier protein] + palmitoleate in the intracellular. MNXR37888_i (EC 3.1.2.14), no gene assigned.
- a cis,cis-delta15,27-C46:2-[acp] + a malonyl-[acp] ⇌ a cis,cis-delta17,29-3-oxo-C48:2-[acp] + CO(2) + holo-[acyl-carrier protein] in the intracellular. MNXR64076_i (EC 2.3.1.179), encoded by MetaCyc_GJW7_2292_MONOMER.
- H(+) + a cis,cis-delta17,29-3-oxo-C48:2-[acp] + NADPH ⇌ a cis,cis-delta17,29-3-hydroxyC48:2-[acp] + NADP(+) in the intracellular. MNXR64079_i (EC 1.1.1.100), encoded by MetaCyc_GJW7_284_MONOMER or MetaCyc_GJW7_1437_MONOMER or MetaCyc_GJW7_1570_MONOMER or MetaCyc_GJW7_2822_MONOMER or MetaCyc_GJW7_3609_MONOMER.
- a cis,cis-delta17,29-3-hydroxyC48:2-[acp] ⇌ a trans-delta2-cis,cis-delta17,29-C48:3-[acp] + H2O in the intracellular. MNXR24568_i, no gene assigned.
- H(+) + NADH(2-) + a trans-delta2-cis,cis-delta17,29-C48:3-[acp] ⇌ a cis,cis-delta17,29-C48:2-[acp] + NAD(+) in the intracellular. MNXR64083_i (EC 1.3.1.-), no gene assigned.
- a cis,cis-delta17,29-C48:2-[acp] + a malonyl-[acp] ⇌ a cis,cis-delta19,31-3-oxo-C50:2-[acp] + CO(2) + holo-[acyl-carrier protein] in the intracellular. MNXR64087_i (EC 2.3.1.179), encoded by MetaCyc_GJW7_2292_MONOMER.
- H(+) + a cis,cis-delta19,31-3-oxo-C50:2-[acp] + NADPH ⇌ a cis,cis-delta19,31-3-hydroxyC50:2-[acp] + NADP(+) in the intracellular. MNXR64091_i (EC 1.1.1.100), encoded by MetaCyc_GJW7_284_MONOMER or MetaCyc_GJW7_1437_MONOMER or MetaCyc_GJW7_1570_MONOMER or MetaCyc_GJW7_2822_MONOMER or MetaCyc_GJW7_3609_MONOMER.
- a cis,cis-delta19,31-3-hydroxyC50:2-[acp] ⇌ a trans-delta2-cis,cis-delta19,31-C50:3-[acp] + H2O in the intracellular. MNXR24411_i, no gene assigned.
- H(+) + NADH(2-) + a trans-delta2-cis,cis-delta19,31-C50:3-[acp] ⇌ a cis,cis-delta19,31-C50:2-[acp] + NAD(+) in the intracellular. MNXR64013_i (EC 1.3.1.-), no gene assigned.
- a C52-α-meroacyl-[acp] ⇌ a cis,cis-delta19,31-C50:2-[acp] in the intracellular. MNXR24530_i (EC 2.1.1.-), no gene assigned.
- H2O + NAD(+) + 3-dimethylsulfoniopropionaldehyde ⇌ 2 H(+) + NADH(2-) + S,S-dimethyl-beta-propiothetin in the intracellular. MNXR24001_i (EC 1.2.1.3), encoded by MetaCyc_GJW7_504_MONOMER or MetaCyc_GJW7_2920_MONOMER.
- H(+) + NADH(2-) + trans,octacis-decaprenylphospho-beta-D-erythro-pentofuranosid-2-ulose ⇌ NAD(+) + trans,octacis-decaprenylphospho-beta-D-arabinofuranose in the intracellular. RXN-11081.c.metaexp.NAD_NADH (EC 1.1.1.333), encoded by MetaCyc_GJW7_3904_MONOMER.
- mycobacterial arabinogalactan containing α(1->3) arabinofuran linkages + 31 trans,octacis-decaprenylphospho-beta-D-arabinofuranose ⇌ mycobacterial arabinogalactan containing extended α(1->3) arabinofuran linkages + 31 trans,octacis-decaprenyl phosphate in the intracellular. MNXR62295_i, no gene assigned.
- mycobacterial arabinogalactan containing α(1->3) and β(1->2) arabinofuran linkages + 6 trans,octacis-decaprenyl phosphate ⇌ mycobacterial arabinogalactan containing extended α(1->3) arabinofuran linkages + 6 trans,octacis-decaprenylphospho-beta-D-arabinofuranose in the intracellular. MNXR62294_i, encoded by MetaCyc_GJW7_3918_MONOMER.
- mycobacterial arabinogalactan containing α(1->3) arabinofuran linkages + 3 trans,octacis-decaprenyl phosphate ⇌ mycobacterial arabinogalactan containing linear arabinofuran + 3 trans,octacis-decaprenylphospho-beta-D-arabinofuranose in the intracellular. MNXR62293_i (EC 2.4.2.47), encoded by MetaCyc_GJW7_2726_MONOMER.
- 51 H(+) + mycobacterial arabinogalactan containing linear arabinofuran + 51 trans,octacis-decaprenyl phosphate ⇌ mycobacterial arabinogalactan primed with arabinofuran + 51 trans,octacis-decaprenylphospho-beta-D-arabinofuranose in the intracellular. MNXR62288_i, no gene assigned.
- 6 H(+) + mycobacterial arabinogalactan primed with arabinofuran + 3 trans,octacis-decaprenyl phosphate ⇌ [β-D-galactofuranosyl-(1→5)-β-D-galactofuranosyl-(1→6)]14-β-D-galactofuranosyl-(1→5)-β-D-galactofuranosyl-(1→4)--L-rhamnopyranosyl-(1→3)-N-acetyl-α-D-glucosaminyl-diphospho-trans,octacis-decaprenol + 3 trans,octacis-decaprenylphospho-beta-D-arabinofuranose in the intracellular. MNXR62292_i (EC 2.4.2.46), encoded by MetaCyc_GJW7_3905_MONOMER.
- 28 H(+) + [β-D-galactofuranosyl-(1→5)-β-D-galactofuranosyl-(1→6)]14-β-D-galactofuranosyl-(1→5)-β-D-galactofuranosyl-(1→4)--L-rhamnopyranosyl-(1→3)-N-acetyl-α-D-glucosaminyl-diphospho-trans,octacis-decaprenol + 28 UDP ⇌ 28 UDP-alpha-D-galactofuranose + β-D-galactofuranosyl-(1→5)-β-D-galactofuranosyl-(1→4)-α-L-rhamnopyranosyl-(1→3)-N-acetyl-α-D-glucosaminyl-diphospho-trans,octacis-decaprenol in the intracellular. MNXR62286_i (EC 2.4.1.288), encoded by MetaCyc_GJW7_3921_MONOMER.
- H(+) + UDP + β-D-galactofuranosyl-(1→5)-β-D-galactofuranosyl-(1→4)-α-L-rhamnopyranosyl-(1→3)-N-acetyl-α-D-glucosaminyl-diphospho-trans,octacis-decaprenol ⇌ β-D-galactofuranosyl-(1→4)-α-L-rhamnopyranosyl-(1→3)-N-acetyl-α-D-glucosaminyl-diphospho-trans,octacis-decaprenol + UDP-alpha-D-galactofuranose in the intracellular. MNXR62285_i (EC 2.4.1.-), encoded by MetaCyc_GJW7_3895_MONOMER.
- H(+) + β-D-galactofuranosyl-(1→4)-α-L-rhamnopyranosyl-(1→3)-N-acetyl-α-D-glucosaminyl-diphospho-trans,octacis-decaprenol + UDP ⇌ α-L-rhamnopyranosyl-(1→3)-N-acetyl-α-D-glucosaminyl-diphospho-trans,octacis-decaprenol + UDP-alpha-D-galactofuranose in the intracellular. MNXR62284_i (EC 2.4.1.-), encoded by MetaCyc_GJW7_3895_MONOMER.
- H(+) + α-L-rhamnopyranosyl-(1→3)-N-acetyl-α-D-glucosaminyl-diphospho-trans,octacis-decaprenol + dTDP ⇌ N-acetyl-alpha-D-glucosaminyl-1-diphospho-trans,octacis-decaprenol + dTDP-6-deoxy-beta-L-mannose in the intracellular. MNXR62283_i (EC 2.4.1.-), encoded by MetaCyc_GJW7_3338_MONOMER.
- trans,octacis-decaprenyl phosphate + UDP-N-acetyl-alpha-D-glucosamine(2-) ⇌ N-acetyl-alpha-D-glucosaminyl-1-diphospho-trans,octacis-decaprenol + UMP(2-) in the intracellular. UDP-N-acetyl-alpha-D-glucosamine:trans,octacis-decaprenyl-phosphate N-acetylglucosaminephosphotransferase (EC 2.7.8.35), encoded by MetaCyc_GJW7_1383_MONOMER.
- ditrans,octacis-undecaprenyl phosphate + UDP-N-acetylmuramoyl-L-alanyl-γ-D-glutamyl-L-lysyl-D-alanine ⇌ N-acetylmuramoyl-L-alanyl-γ-D-glutamyl-L-lysyl- D-alanyl-diphosphoundecaprenol + UMP(2-) in the intracellular. MNXR37391_i (EC 2.7.8.13), encoded by MetaCyc_GJW7_2200_MONOMER.
- H(+) + N-acetylmuramoyl-L-alanyl-D-glutamyl-L-lysyl-D-alanine-diphosphoundecaprenyl-N-acetylglucosamine + UDP ⇌ N-acetylmuramoyl-L-alanyl-γ-D-glutamyl-L-lysyl- D-alanyl-diphosphoundecaprenol + UDP-N-acetyl-alpha-D-glucosamine(2-) in the intracellular. MNXR62354_i (EC 2.4.1.227), encoded by MetaCyc_GJW7_2197_MONOMER.
- H(+) + N-acetylglucosamine--N-acetylmuramyl-(pentapeptide) pyrophosphoryl-decaprenol + UDP ⇌ N-acetylmuramoyl-pentapeptide-diphospho-decaprenol + UDP-N-acetyl-alpha-D-glucosamine(2-) in the intracellular. MNXR62270_i (EC 2.4.1.227), encoded by MetaCyc_GJW7_2197_MONOMER.
- UDP-N-acetylmuramoyl-L-alanyl-D-glutamyl-6-carboxy-L-lysyl-D-alanyl-D-alanine + trans,octacis-decaprenyl phosphate ⇌ N-acetylmuramoyl-pentapeptide-diphospho-decaprenol + UMP(2-) in the intracellular. MNXR62269_i (EC 2.7.8.-), encoded by MetaCyc_GJW7_2200_MONOMER.
- UDP-N-acetylmuramoyl-L-alanyl-gamma-D-glutamyl-L-lysyl-D-alanyl-D-alanine(3-) + ditrans,octacis-undecaprenyl phosphate ⇌ undecaprenyldiphosphonato-N-acetylmuramoyl-L-alanyl-D-gamma-glutamyl-L-lysyl-D-alanyl-D-alanine + UMP(2-) in the intracellular. MNXR36198_i (EC 2.7.8.13), encoded by MetaCyc_GJW7_2200_MONOMER.
- H(+) + trans,octacis-decaprenyl phosphate + 5-phosphoribosyl diphosphate ⇌ diphosphate(3-) + trans,octacis-decaprenylphospho-beta-D-ribofuranose 5-phosphate in the intracellular. RXN-11078.c (EC 2.4.2.45), encoded by MetaCyc_GJW7_3919_MONOMER.
- trans,octacis-decaprenylphospho-beta-D-ribofuranose + phosphate ⇌ trans,octacis-decaprenylphospho-beta-D-ribofuranose 5-phosphate + H2O in the intracellular. MNXR62287_i, no gene assigned.
- H(+) + canavaninosuccinate + diphosphate(3-) + AMP ⇌ O-ureidohomoserine + ATP + L-aspartate(1-) in the intracellular. MNXR20784_i (EC 6.3.4.5), encoded by MetaCyc_GJW7_1723_MONOMER.
- an L-amino acid + L-aspartate(1-) ⇌ a dipetide with aspartate at N-terminal + H2O in the intracellular. MNXR36924_i (EC 3.4.13.21), encoded by MetaCyc_GJW7_2135_MONOMER.
- 2 H(+) + 2-Methyl-4-amino-5-hydroxymethylpyrimidine diphosphate + (R,Z)- 2-(2-carboxy-4-methylthiazol-5(2H)-ylidene)ethyl phosphate ⇌ diphosphate(3-) + CO(2) + thiamine(1+) monophosphate(2-) in the intracellular. MNXR62641_i (EC 2.5.1.3), encoded by MetaCyc_GJW7_459_MONOMER.
- a cis,cis-delta5,23-C42:2-[acp] + a malonyl-[acp] ⇌ a cis,cis-delta7,25-3-oxo-C44:2-[acp] + CO(2) + holo-[acyl-carrier protein] in the intracellular. MNXR64048_i (EC 2.3.1.179), encoded by MetaCyc_GJW7_2292_MONOMER.
- H(+) + a cis,cis-delta7,25-3-oxo-C44:2-[acp] + NADPH ⇌ a cis,cis-delta7,25-3-hydroxyC44:2-[acp] + NADP(+) in the intracellular. MNXR64056_i (EC 1.1.1.100), encoded by MetaCyc_GJW7_284_MONOMER or MetaCyc_GJW7_1437_MONOMER or MetaCyc_GJW7_1570_MONOMER or MetaCyc_GJW7_2822_MONOMER or MetaCyc_GJW7_3609_MONOMER.
- a cis,cis-delta7,25-3-hydroxyC44:2-[acp] ⇌ a trans-delta2-cis,cis-delta7,25-C44:3-[acp] + H2O in the intracellular. MNXR24526_i, no gene assigned.
- H(+) + NADH(2-) + a trans-delta2-cis,cis-delta7,25-C44:3-[acp] ⇌ a cis,cis-delta7,25-C44:2-[acp] + NAD(+) in the intracellular. MNXR64063_i (EC 1.3.1.-), no gene assigned.
- a cis,cis-delta7,25-C44:2-[acp] + a malonyl-[acp] ⇌ a cis,cis-delta9,27-3-oxo-C46:2-[acp] + CO(2) + holo-[acyl-carrier protein] in the intracellular. MNXR64069_i (EC 2.3.1.179), encoded by MetaCyc_GJW7_2292_MONOMER.
- H(+) + a cis,cis-delta9,27-3-oxo-C46:2-[acp] + NADPH ⇌ a cis,cis-delta9,27-3-hydroxyC46:2-[acp] + NADP(+) in the intracellular. MNXR64073_i (EC 1.1.1.100), encoded by MetaCyc_GJW7_284_MONOMER or MetaCyc_GJW7_1437_MONOMER or MetaCyc_GJW7_1570_MONOMER or MetaCyc_GJW7_2822_MONOMER or MetaCyc_GJW7_3609_MONOMER.
- a cis,cis-delta9,27-3-hydroxyC46:2-[acp] ⇌ a trans-delta2-cis,cis-delta9,27-C46:3-[acp] + H2O in the intracellular. MNXR24559_i, no gene assigned.
- H(+) + NADH(2-) + a trans-delta2-cis,cis-delta9,27-C46:3-[acp] ⇌ a cis,cis-delta9,27-C46:2-[acp] + NAD(+) in the intracellular. MNXR64078_i (EC 1.3.1.-), no gene assigned.
- a cis,cis-delta11,29-3-oxo-C48:2-[acp] + CO(2) + holo-[acyl-carrier protein] ⇌ a cis,cis-delta9,27-C46:2-[acp] + a malonyl-[acp] in the intracellular. MNXR64082_i (EC 2.3.1.179), encoded by MetaCyc_GJW7_2292_MONOMER.
- a cis,cis-delta5,17-C36:2-[acp] + a malonyl-[acp] ⇌ a cis,cis-delta7,19-3-oxo-C38:2-[acp] + CO(2) + holo-[acyl-carrier protein] in the intracellular. MNXR64088_i (EC 2.3.1.179), encoded by MetaCyc_GJW7_2292_MONOMER.
- H(+) + a cis,cis-delta7,19-3-oxo-C38:2-[acp] + NADPH ⇌ a cis,cis-delta7,19-3-hydroxyC38:2-[acp] + NADP(+) in the intracellular. MNXR64040_i (EC 1.1.1.100), encoded by MetaCyc_GJW7_284_MONOMER or MetaCyc_GJW7_1437_MONOMER or MetaCyc_GJW7_1570_MONOMER or MetaCyc_GJW7_2822_MONOMER or MetaCyc_GJW7_3609_MONOMER.
- a cis,cis-delta7,19-3-hydroxyC38:2-[acp] ⇌ a trans-delta2-cis-cis-delta7-19-C38:3-[acp] + H2O in the intracellular. MNXR24491_i, no gene assigned.
- H(+) + NADH(2-) + a trans-delta2-cis-cis-delta7-19-C38:3-[acp] ⇌ a cis,cis-delta7,19-C38:2-[acp] + NAD(+) in the intracellular. MNXR64050_i (EC 1.3.1.-), no gene assigned.
- a cis,cis-delta7,19-C38:2-[acp] + a malonyl-[acp] ⇌ a cis,cis-delta9,21-3-oxo-C40:2-[acp] + CO(2) + holo-[acyl-carrier protein] in the intracellular. MNXR64023_i (EC 2.3.1.179), encoded by MetaCyc_GJW7_2292_MONOMER.
- H(+) + a cis,cis-delta9,21-3-oxo-C40:2-[acp] + NADPH ⇌ a cis,cis-delta9,21-3-hydroxyC40:2-[acp] + NADP(+) in the intracellular. MNXR64037_i (EC 1.1.1.100), encoded by MetaCyc_GJW7_284_MONOMER or MetaCyc_GJW7_1437_MONOMER or MetaCyc_GJW7_1570_MONOMER or MetaCyc_GJW7_2822_MONOMER or MetaCyc_GJW7_3609_MONOMER.
- a cis,cis-delta9,21-3-hydroxyC40:2-[acp] ⇌ a trans-delta2-cis,cis-9,21-C40:3-[acp] + H2O in the intracellular. MNXR24492_i, no gene assigned.
- H(+) + NADH(2-) + a trans-delta2-cis,cis-9,21-C40:3-[acp] ⇌ a cis,cis-delta9,21-C40:2-[acp] + NAD(+) in the intracellular. MNXR64067_i (EC 1.3.1.-), no gene assigned.
- a cis,cis-delta11,23-3-oxo-C42:2-[acp] + CO(2) + holo-[acyl-carrier protein] ⇌ a cis,cis-delta9,21-C40:2-[acp] + a malonyl-[acp] in the intracellular. MNXR64070_i (EC 2.3.1.179), encoded by MetaCyc_GJW7_2292_MONOMER.
- a cis,cis-delta3,21-C40:2-[acp] + a malonyl-[acp] ⇌ a cis,cis-delta5,23-3-oxo-C42:2-[acp] + CO(2) + holo-[acyl-carrier protein] in the intracellular. MNXR64081_i (EC 2.3.1.179), encoded by MetaCyc_GJW7_2292_MONOMER.
- H(+) + a cis,cis-delta5,23-3-oxo-C42:2-[acp] + NADPH ⇌ a cis,cis-delta5,23-3-hydroxyC42:2-[acp] + NADP(+) in the intracellular. MNXR64024_i (EC 1.1.1.100), encoded by MetaCyc_GJW7_284_MONOMER or MetaCyc_GJW7_1437_MONOMER or MetaCyc_GJW7_1570_MONOMER or MetaCyc_GJW7_2822_MONOMER or MetaCyc_GJW7_3609_MONOMER.
- a cis,cis-delta5,23-3-hydroxyC42:2-[acp] ⇌ a trans-delta2-cis,cis-delta5,23-C42:3-[acp] + H2O in the intracellular. MNXR24461_i, no gene assigned.
- H(+) + NADH(2-) + a trans-delta2-cis,cis-delta5,23-C42:3-[acp] ⇌ a cis,cis-delta5,23-C42:2-[acp] + NAD(+) in the intracellular. MNXR64036_i (EC 1.3.1.-), no gene assigned.
- H(+) + NADH(2-) + acetyl-CoA(4-) + NADPH + malonyl-CoA ⇌ CoA + CO(2) + acyl-CoA + NADP(+) + NAD(+) in the intracellular. MNXR61944_i (EC 2.3.1.86), encoded by MetaCyc_GJW7_3826_MONOMER or MetaCyc_GJW7_138_MONOMER or MetaCyc_GJW7_158_MONOMER or MetaCyc_GJW7_207_MONOMER or MetaCyc_GJW7_255_MONOMER or MetaCyc_GJW7_312_MONOMER or MetaCyc_GJW7_448_MONOMER or MetaCyc_GJW7_602_MONOMER or MetaCyc_GJW7_1088_MONOMER or MetaCyc_GJW7_1136_MONOMER or MetaCyc_GJW7_1267_MONOMER or MetaCyc_GJW7_1273_MONOMER or MetaCyc_GJW7_1286_MONOMER or MetaCyc_GJW7_1431_MONOMER or MetaCyc_GJW7_1513_MONOMER or MetaCyc_GJW7_1598_MONOMER or MetaCyc_GJW7_1606_MONOMER or MetaCyc_GJW7_1747_MONOMER or MetaCyc_GJW7_1816_MONOMER or MetaCyc_GJW7_1990_MONOMER or MetaCyc_GJW7_2559_MONOMER or MetaCyc_GJW7_2992_MONOMER or MetaCyc_GJW7_3003_MONOMER or MetaCyc_GJW7_3009_MONOMER or MetaCyc_GJW7_3011_MONOMER or MetaCyc_GJW7_3613_MONOMER or MetaCyc_GJW7_3621_MONOMER or MetaCyc_GJW7_3668_MONOMER or MetaCyc_GJW7_3914_MONOMER or MetaCyc_GJW7_3940_MONOMER.
- diphosphate(3-) + AMP + acyl-CoA ⇌ CoA + ATP + oleate in the intracellular. MNXR22988_i (EC 6.2.1.3), encoded by MetaCyc_GJW7_71_MONOMER or MetaCyc_GJW7_919_MONOMER or MetaCyc_GJW7_1627_MONOMER or MetaCyc_GJW7_2649_MONOMER or MetaCyc_GJW7_3156_MONOMER or MetaCyc_GJW7_3619_MONOMER or MetaCyc_GJW7_2230_MONOMER.
- H2O + an all-trans-retinyl ester ⇌ oleate + all-trans-retinol in the intracellular. MNXR22237_i (EC 3.1.1.1), encoded by MetaCyc_GJW7_2091_MONOMER or MetaCyc_GJW7_2536_MONOMER.
- H(+) + acetyl-CoA(4-) + NADPH + malonyl-CoA ⇌ CoA + CO(2) + oleate + NADP(+) in the intracellular. MNXR61943_i (EC 2.3.1.85), encoded by MetaCyc_GJW7_3826_MONOMER.
- a cis,cis-delta3,15-C34:2-[acp] + a malonyl-[acp] ⇌ a cis,cis-delta5,17-3-oxo-C36:2-[acp] + CO(2) + holo-[acyl-carrier protein] in the intracellular. MNXR64030_i (EC 2.3.1.179), encoded by MetaCyc_GJW7_2292_MONOMER.
- H(+) + a cis,cis-delta5,17-3-oxo-C36:2-[acp] + NADPH ⇌ a cis,cis-delta5,17-3-hydroxyC36:2[acp] + NADP(+) in the intracellular. MNXR64058_i (EC 1.1.1.100), encoded by MetaCyc_GJW7_284_MONOMER or MetaCyc_GJW7_1437_MONOMER or MetaCyc_GJW7_1570_MONOMER or MetaCyc_GJW7_2822_MONOMER or MetaCyc_GJW7_3609_MONOMER.
- a cis,cis-delta5,17-3-hydroxyC36:2[acp] ⇌ a trans-delta2-cis,cis-5,17-C36:3-[acp] + H2O in the intracellular. MNXR24532_i, no gene assigned.
- H(+) + NADH(2-) + a trans-delta2-cis,cis-5,17-C36:3-[acp] ⇌ a cis,cis-delta5,17-C36:2-[acp] + NAD(+) in the intracellular. MNXR64027_i (EC 1.3.1.-), no gene assigned.
- H(+) + NADH(2-) + lipoamide ⇌ (R)-dihydrolipoamide + NAD(+) in the intracellular. Dihydrolipoamide:NAD+ oxidoreductase (EC 1.8.1.4), encoded by MetaCyc_GJW7_508_MONOMER or MetaCyc_GJW7_3411_MONOMER.
- (R)-dihydrolipoamide + acetyl-CoA(4-) ⇌ CoA + S-acetyldihydrolipoamide in the intracellular. MNXR55828_i (EC 2.3.1.12), encoded by MetaCyc_GJW7_2549_MONOMER.
- H(+) + NADH(2-) + an [apo BCAA dehydrogenase E2 protein] N6-lipoyl-L-lysine ⇌ an [apo BCAA dehydrogenase E2 protein] N6-dihydrolipoyl-L-lysine + NAD(+) in the intracellular. MNXR22918_i (EC 1.8.1.4), encoded by MetaCyc_GJW7_508_MONOMER or MetaCyc_GJW7_3411_MONOMER.
- 2-methylbutanoyl-CoA + an [apo BCAA dehydrogenase E2 protein] N6-dihydrolipoyl-L-lysine ⇌ [lipoamide acyltransferase] N6-S-[2-methylbutanoyl]dihydrolipoyl-L-lysine + CoA in the intracellular. MNXR37192_i (EC 2.3.1.168), no gene assigned.
- (S)-3-methyl-2-oxovalerate + an [apo BCAA dehydrogenase E2 protein] N6-lipoyl-L-lysine ⇌ [lipoamide acyltransferase] N6-S-[2-methylbutanoyl]dihydrolipoyl-L-lysine + CO(2) in the intracellular. MNXR20554_i (EC 1.2.4.4), no gene assigned.
- a cis,cis-delta11,23-C42:2-[acp] + a malonyl-[acp] ⇌ a cis,cis-delta13,25-3-oxo-C44:2-[acp] + CO(2) + holo-[acyl-carrier protein] in the intracellular. MNXR64046_i (EC 2.3.1.179), encoded by MetaCyc_GJW7_2292_MONOMER.
- H(+) + a cis,cis-delta13,25-3-oxo-C44:2-[acp] + NADPH ⇌ a cis,cis-delta13,25-3-hydroxyC44:2-[acp] + NADP(+) in the intracellular. MNXR64031_i (EC 1.1.1.100), encoded by MetaCyc_GJW7_284_MONOMER or MetaCyc_GJW7_1437_MONOMER or MetaCyc_GJW7_1570_MONOMER or MetaCyc_GJW7_2822_MONOMER or MetaCyc_GJW7_3609_MONOMER.
- a cis,cis-delta13,25-3-hydroxyC44:2-[acp] ⇌ a trans-delta2-cis,cis-delta13,25-C44:3-[acp] + H2O in the intracellular. MNXR24484_i, no gene assigned.
- H(+) + NADH(2-) + a trans-delta2-cis,cis-delta13,25-C44:3-[acp] ⇌ a cis,cis-delta13,25-C44:2-[acp] + NAD(+) in the intracellular. MNXR64049_i (EC 1.3.1.-), no gene assigned.
- a cis,cis-delta13,25-C44:2-[acp] + a malonyl-[acp] ⇌ a cis,cis-delta15,27-3-oxo-C46:2-[acp] + CO(2) + holo-[acyl-carrier protein] in the intracellular. MNXR64060_i (EC 2.3.1.179), encoded by MetaCyc_GJW7_2292_MONOMER.
- H(+) + a cis,cis-delta15,27-3-oxo-C46:2-[acp] + NADPH ⇌ a cis,cis-delta15,27-3-hydroxyC46:2-[acp] + NADP(+) in the intracellular. MNXR64065_i (EC 1.1.1.100), encoded by MetaCyc_GJW7_284_MONOMER or MetaCyc_GJW7_1437_MONOMER or MetaCyc_GJW7_1570_MONOMER or MetaCyc_GJW7_2822_MONOMER or MetaCyc_GJW7_3609_MONOMER.